Nucleotide excision repair - Brucella suis VBI22
KEGG pathway bsv03420
Organism: Brucella suis VBI22 (Prokaryotes > Bacteria > Alphaproteobacteria > Brucella)
Derived from the reference map by orthology, which does not show that the pathway is active here.
Class: Genetic Information Processing > Replication and repair

Genes:
* mfd (BSVBI22_B0573): transcription-repair coupling factor [K03723; EC 5.6.2.4]
* uvrA (BSVBI22_A1100): excinuclease ABC subunit [K03701]
* uvrB (BSVBI22_A1506): excinuclease ABC subunit [K03702]
* uvrC (BSVBI22_A0695): excinuclease ABC subunit [K03703]
